A KEGG organism pathway
Organism: Stenotrophomonas maltophilia D457 (Prokaryotes > Bacteria > other Gammaproteobacteria > Stenotrophomonas)
Genes are placed on KEGG's reference pathway by orthology. The organism may not use every step.

## Reactions
- L-Methionine => S-Adenosyl-L-methionine. Orthophosphate + Diphosphate + S-Adenosyl-L-methionine <=> ATP + L-Methionine + H2O (R00177, EC 2.5.1.6). Catalysed by S-adenosylmethionine synthetase: metK (SMD_0668).
- cis-beta-D-Glucosyl-2-hydroxycinnamate => cis-2-Hydroxycinnamate. cis-beta-D-Glucosyl-2-hydroxycinnamate + H2O <=> cis-2-Hydroxycinnamate + D-Glucose (R04998, EC 3.2.1.21). Catalysed by beta-glucosidase: SMD_2232, bglX (SMD_0379), SMD_2237, cgb (SMD_2554).
- 3-Dehydroshikimate => 3,5-Dehydroshikimate. 3-Dehydroshikimate + NADP+ <=> 3,5-Dehydroshikimate + NADPH + H+ (R12885, EC 1.1.1.25). Catalysed by shikimate dehydrogenase: aroE (SMD_4041).

Name of this pathway: Biosynthesis of various plant secondary metabolites - Stenotrophomonas maltophilia D457
KEGG pathway smz00999
Class: Metabolism > Biosynthesis of other secondary metabolites
